Cardiolipin Biosynthesis CL(10:0/16:0/18:1(11Z)/20:0) (PW005241)

Organism: Saccharomyces cerevisiae S288C
Source: YMDB

Proteins
Probable 1-acyl-sn-glycerol-3-phosphate acyltransferase (SLC1, YDL052C, P33333); Glycerol-3-phosphate O-acyltransferase 1 (GPT1, YBL011W, P32784); Glycerol-3-phosphate O-acyltransferase 2 (GPT2, YKR067W, P36148); Lysophospholipid acyltransferase (ALE1, YOR175C, Q08548); CDP-diacylglycerol--glycerol-3-phosphate 3-phosphatidyltransferase (PGS1, YCL004W, P25578); Phosphatidate cytidylyltransferase (CDS1, YBR029C, P38221); Cardiolipin synthase (CRD1, YDL142C, Q07560); Lipase 5 (TGL5, YOR081C, Q12043); Lipase 4 (TGL4, YKR089C, P36165); Phosphatidylglycerophosphatase GEP4, mitochondrial (GEP4, YHR100C, P38812); Taz1p (N1NWI7); Cld1p (N1P9W4); Mitochondrial distribution and morphology protein 35 (MDM35, YKL053C-A, O60200); Mitochondrial distribution and morphology protein 10 (MDM10, YAL010C, P18409); Maintenance of mitochondrial morphology protein 1 (MMM1, YLL006W, P41800); Mitochondrial distribution and morphology protein 34 (MDM34, YGL219C, P53083); Phosphatidate cytidylyltransferase, mitochondrial (TAM41, YGR046W, P53230); Protein UPS1, mitochondrial (UPS1, YLR193C, Q05776); Lysophosphatidic acid:oleoyl-CoA acyltransferase 1 (LOA1, YPR139C, Q06508); Mitochondrial distribution and morphology protein 12 (MDM12, YOL009C, Q92328)

Metabolites
Coenzyme A; Glycerol 3-phosphate; Pyrophosphate; LPA(16:0/0:0); Cytidine triphosphate; Palmityl-CoA; Dihydroxyacetone phosphate; Cytidine monophosphate; NADPH; NADP; hexadec-2-enoyl-CoA; palmitoyl-CoA; hydron; water; phosphate; PA(16:0/16:1(9Z)); CL(10:0/16:0/18:1(11Z)/20:0); 1-MLCL(0:0/16:0/16:0/16:0); 2-MLCL(16:0/16:0/16:0/0:0); CDP-DG(10:0/16:0); CDP-DG(18:1(11Z)/20:0); PA(10:0/16:0); PGP(16:0/16:0); PG(16:0/16:0); Glycerone phosphate

Reactions of these enzymes among the pathway's metabolites
1. PA(10:0/16:0) + Hydrogen Ion + Cytidine triphosphate => Pyrophosphate + CDP-DG(10:0/16:0); enzyme: Phosphatidate cytidylyltransferase (CDS1), Phosphatidate cytidylyltransferase, mitochondrial (TAM41)
2. CDP-DG(10:0/16:0) + Glycerol 3-phosphate => PGP(16:0/16:0) + Hydrogen Ion + Cytidine monophosphate; enzyme: CDP-diacylglycerol--glycerol-3-phosphate 3-phosphatidyltransferase (PGS1)
3. PGP(16:0/16:0) + water => phosphate + PG(16:0/16:0); enzyme: Phosphatidylglycerophosphatase GEP4, mitochondrial (GEP4)
4. PG(16:0/16:0) + CDP-DG(18:1(11Z)/20:0) => Cytidine monophosphate + Hydrogen Ion + CL(10:0/16:0/18:1(11Z)/20:0); enzyme: Cardiolipin synthase (CRD1)
5. CL(10:0/16:0/18:1(11Z)/20:0) => 1-MLCL(0:0/16:0/16:0/16:0); enzyme: Cld1p (N1P9W4)
6. 2-MLCL(16:0/16:0/16:0/0:0) => CL(10:0/16:0/18:1(11Z)/20:0); enzyme: Taz1p (N1NWI7)